coprogen in an organism or community that the file does not name
Subsystem of BIFADO (epalanques/MSBHH), a genome-scale metabolic model of an organism or community that the file does not name. It holds 6 reactions and 1 gene.

- H+ [extraorganism] + coprogen_C35H52N6O13Fe [boundary] → H+ [cytosol] + coprogen_C35H52N6O13Fe [extraorganism]. Coprogen transport via ton system (extracellular), encoded by BIFADO_01254.
- ATP_C10H16N5O13P3 [cytosol] + H2O_H2O [cytosol] + coprogen_C35H52N6O13Fe [extraorganism] → ADP_C10H15N5O10P2 [cytosol] + H+ [cytosol] + Phosphate_H3O4P [cytosol] + coprogen_C35H52N6O13Fe [cytosol]. coprogen transport via ABC system (periplasm), encoded by BIFADO_01254.
- Flavin adenine dinucleotide reduced_C27H35N9O15P2 + 2 coprogen_C35H52N6O13Fe → 2 H+ + Flavin adenine dinucleotide oxidized_C27H33N9O15P2 + 2 Fe2+_Fe + 2 coprogen unloaded (no Fe(III))_C35H52N6O13 in the cytosol. coprogen(Fe(III)) reductase, encoded by BIFADO_01254.
- H+ [extraorganism] + coprogen unloaded (no Fe(III))_C35H52N6O13 [cytosol] → H+ [cytosol] + coprogen unloaded (no Fe(III))_C35H52N6O13 [extraorganism]. coprogen unloaded secretion, encoded by BIFADO_01254.
- Reduced FMN_C17H21N4O9P + 2 coprogen_C35H52N6O13Fe → 2 H+ + FMN_C17H21N4O9P + 2 Fe2+_Fe + 2 coprogen unloaded (no Fe(III))_C35H52N6O13 in the cytosol. coprogen(Fe(III)) reductase, encoded by BIFADO_01254.
- Reduced riboflavin_C17H22N4O6 + 2 coprogen_C35H52N6O13Fe → 2 H+ + Riboflavin_C17H20N4O6 + 2 Fe2+_Fe + 2 coprogen unloaded (no Fe(III))_C35H52N6O13 in the cytosol. coprogen(Fe(III)) reductase, encoded by BIFADO_01254.